2-Oxocarboxylic acid metabolism - Polynucleobacter arcticus
KEGG pathway pard01210
Organism: Polynucleobacter arcticus (Prokaryotes > Bacteria > Betaproteobacteria > Polynucleobacter)
Derived from the reference map by orthology, which does not show that the pathway is active here.
Class: Pathway map

[Valine/isoleucine biosynthesis, pyruvate => valine / 2-oxobutanoate => isoleucine (module M00019, complete in this genome)]
(1) Pyruvate => (S)-2-Acetolactate. (S)-2-Acetolactate + CO2 <=> 2 Pyruvate (R00226, EC 2.2.1.6). Catalysed by acetolactate synthase I/II/III large subunit: DN92_04520; acetolactate synthase I/III small subunit: DN92_04525.
(2) (S)-2-Acetolactate <=> 3-Hydroxy-3-methyl-2-oxobutanoic acid (R05071, EC 1.1.1.86). Catalysed by ketol-acid reductoisomerase: DN92_04530.
(3) 3-Hydroxy-3-methyl-2-oxobutanoic acid => (R)-2,3-Dihydroxy-3-methylbutanoate. (R)-2,3-Dihydroxy-3-methylbutanoate + NADP+ <=> 3-Hydroxy-3-methyl-2-oxobutanoic acid + NADPH + H+ (R04440, EC 1.1.1.86). Catalysed by ketol-acid reductoisomerase: DN92_04530.
- Alternative to steps 2-3: (S)-2-Acetolactate => (R)-2,3-Dihydroxy-3-methylbutanoate. (R)-2,3-Dihydroxy-3-methylbutanoate + NADP+ <=> (S)-2-Acetolactate + NADPH + H+ (R04439, EC 1.1.1.86). Catalysed by ketol-acid reductoisomerase: DN92_04530.
(4) (R)-2,3-Dihydroxy-3-methylbutanoate => 3-Methyl-2-oxobutanoic acid. (R)-2,3-Dihydroxy-3-methylbutanoate <=> 3-Methyl-2-oxobutanoic acid + H2O (R04441, EC 4.2.1.9). Catalysed by dihydroxy-acid dehydratase: ilvD (DN92_02380).
(5) 3-Methyl-2-oxobutanoic acid <=> L-Valine. L-Valine + 2-Oxoglutarate <=> 3-Methyl-2-oxobutanoic acid + L-Glutamate (R01214, EC 2.6.1.42). Catalysed by branched-chain amino acid aminotransferase: DN92_09335.
(6) New starting compound: 2-Oxobutanoate => (S)-2-Aceto-2-hydroxybutanoate. Pyruvate + 2-Oxobutanoate <=> (S)-2-Aceto-2-hydroxybutanoate + CO2 (R08648, EC 2.2.1.6). Catalysed by acetolactate synthase I/II/III large subunit: DN92_04520; acetolactate synthase I/III small subunit: DN92_04525.
(7) (S)-2-Aceto-2-hydroxybutanoate <=> (R)-3-Hydroxy-3-methyl-2-oxopentanoate (R05069, EC 1.1.1.86). Catalysed by ketol-acid reductoisomerase: DN92_04530.
(8) (R)-3-Hydroxy-3-methyl-2-oxopentanoate => (R)-2,3-Dihydroxy-3-methylpentanoate. (R)-2,3-Dihydroxy-3-methylpentanoate + NADP+ <=> (R)-3-Hydroxy-3-methyl-2-oxopentanoate + NADPH + H+ (R05068, EC 1.1.1.86). Catalysed by ketol-acid reductoisomerase: DN92_04530.
(9) (R)-2,3-Dihydroxy-3-methylpentanoate => (S)-3-Methyl-2-oxopentanoic acid. (R)-2,3-Dihydroxy-3-methylpentanoate <=> (S)-3-Methyl-2-oxopentanoic acid + H2O (R05070, EC 4.2.1.9). Catalysed by dihydroxy-acid dehydratase: ilvD.
(10) (S)-3-Methyl-2-oxopentanoic acid <=> L-Isoleucine. L-Isoleucine + 2-Oxoglutarate <=> (S)-3-Methyl-2-oxopentanoic acid + L-Glutamate (R02199, EC 2.6.1.42). Catalysed by branched-chain amino acid aminotransferase: DN92_09335.

[Citrate cycle, first carbon oxidation, oxaloacetate => 2-oxoglutarate (module M00010, complete in this genome)]
(1) Oxaloacetate + Acetyl-CoA => Citrate. Citrate + CoA <=> Acetyl-CoA + H2O + Oxaloacetate (R00351, EC 2.3.3.1). Catalysed by citrate synthase: gltA (DN92_05275).
(2) Citrate => Isocitrate. Citrate <=> cis-Aconitate + H2O (R01325, EC 4.2.1.3). Catalysed by aconitate hydratase 2 / 2-methylisocitrate dehydratase: DN92_05585. Then: Isocitrate <=> cis-Aconitate + H2O (R01900, EC 4.2.1.3). Catalysed by aconitate hydratase 2 / 2-methylisocitrate dehydratase: DN92_05585. Alternatively: Citrate <=> Isocitrate (R01324, EC 4.2.1.3). Catalysed by aconitate hydratase 2 / 2-methylisocitrate dehydratase: DN92_05585.
(3) Isocitrate => 2-Oxoglutarate. Isocitrate + NADP+ <=> Oxalosuccinate + NADPH + H+ (R01899, EC 1.1.1.42). Catalysed by isocitrate dehydrogenase: DN92_03800. Then: Oxalosuccinate <=> 2-Oxoglutarate + CO2 (R00268, EC 1.1.1.42). Catalysed by isocitrate dehydrogenase: DN92_03800. Alternatively: Isocitrate + NADP+ <=> 2-Oxoglutarate + CO2 + NADPH + H+ (R00267, EC 1.1.1.42). Catalysed by isocitrate dehydrogenase: DN92_03800.

[Ornithine biosynthesis, glutamate => ornithine (module M00028, complete in this genome)]
(1) L-Glutamate => N-Acetyl-L-glutamate. Acetyl-CoA + L-Glutamate <=> CoA + N-Acetyl-L-glutamate (R00259, EC 2.3.1.1). Catalysed by glutamate N-acetyltransferase / amino-acid N-acetyltransferase: argJ (DN92_00910); amino-acid N-acetyltransferase: DN92_06265.
(2) N-Acetyl-L-glutamate => N-Acetyl-L-glutamate 5-phosphate. ATP + N-Acetyl-L-glutamate <=> ADP + N-Acetyl-L-glutamate 5-phosphate (R02649, EC 2.7.2.8). Catalysed by acetylglutamate kinase: argB (DN92_10265).
(3) N-Acetyl-L-glutamate 5-phosphate => N-Acetyl-L-glutamate 5-semialdehyde. N-Acetyl-L-glutamate 5-semialdehyde + Orthophosphate + NADP+ <=> N-Acetyl-L-glutamate 5-phosphate + NADPH + H+ (R03443, EC 1.2.1.38). Catalysed by N-acetyl-gamma-glutamyl-phosphate reductase: DN92_09600.
(4) N-Acetyl-L-glutamate 5-semialdehyde => N-Acetylornithine. N-Acetylornithine + 2-Oxoglutarate <=> N-Acetyl-L-glutamate 5-semialdehyde + L-Glutamate (R02283, EC 2.6.1.11). Catalysed by acetylornithine/N-succinyldiaminopimelate aminotransferase: DN92_08940.
(5) N-Acetylornithine => L-Ornithine. N-Acetylornithine + L-Glutamate <=> L-Ornithine + N-Acetyl-L-glutamate (R02282, EC 2.3.1.35). Catalysed by glutamate N-acetyltransferase / amino-acid N-acetyltransferase: argJ.

[Leucine biosynthesis, 2-oxoisovalerate => 2-oxoisocaproate (module M00432, complete in this genome)]
(1) 3-Methyl-2-oxobutanoic acid + Acetyl-CoA => alpha-Isopropylmalate. alpha-Isopropylmalate + CoA <=> Acetyl-CoA + 3-Methyl-2-oxobutanoic acid + H2O (R01213, EC 2.3.3.13). Catalysed by 2-isopropylmalate synthase: DN92_04545.
(2) alpha-Isopropylmalate => (2R,3S)-3-Isopropylmalate. alpha-Isopropylmalate <=> 2-Isopropylmaleate + H2O (R03968, EC 4.2.1.33). Catalysed by 3-isopropylmalate/(R)-2-methylmalate dehydratase large subunit: leuC (DN92_05280); 3-isopropylmalate/(R)-2-methylmalate dehydratase small subunit: leuD (DN92_05290). Then: (2R,3S)-3-Isopropylmalate <=> 2-Isopropylmaleate + H2O (R04001, EC 4.2.1.33). Catalysed by 3-isopropylmalate/(R)-2-methylmalate dehydratase large subunit: leuC; 3-isopropylmalate/(R)-2-methylmalate dehydratase small subunit: leuD.
(3) (2R,3S)-3-Isopropylmalate => 4-Methyl-2-oxopentanoate. (2R,3S)-3-Isopropylmalate + NAD+ <=> (2S)-2-Isopropyl-3-oxosuccinate + NADH + H+ (R04426, EC 1.1.1.85). Catalysed by 3-isopropylmalate dehydrogenase: leuB (DN92_05295). Then: 4-Methyl-2-oxopentanoate + CO2 <=> (2S)-2-Isopropyl-3-oxosuccinate (R01652). Non-enzymatic.

[Isoleucine biosynthesis, pyruvate => 2-oxobutanoate (module M00535, partly present)]
(1) Pyruvate => (R)-2-Methylmalate. Reaction R07399. No gene is listed for this step.
(2) (R)-2-Methylmalate => 2-Methylmaleate. (R)-2-Methylmalate <=> 2-Methylmaleate + H2O (R03896, EC 4.2.1.35). Catalysed by 3-isopropylmalate/(R)-2-methylmalate dehydratase large subunit: leuC; 3-isopropylmalate/(R)-2-methylmalate dehydratase small subunit: leuD.
(3) 2-Methylmaleate => D-erythro-3-Methylmalate. 2-Methylmaleate + H2O <=> D-erythro-3-Methylmalate (R03898, EC 4.2.1.35). Catalysed by 3-isopropylmalate/(R)-2-methylmalate dehydratase large subunit: leuC; 3-isopropylmalate/(R)-2-methylmalate dehydratase small subunit: leuD.
(4) D-erythro-3-Methylmalate => 2-Oxobutanoate. 2-Oxobutanoate + CO2 + NADH + H+ <=> D-erythro-3-Methylmalate + NAD+ (R00994, EC 1.1.1.85). Catalysed by 3-isopropylmalate dehydrogenase: leuB.

[Further reactions]
- L-Aspartate => 4-Phospho-L-aspartate. ATP + L-Aspartate <=> ADP + 4-Phospho-L-aspartate (R00480, EC 2.7.2.4). Catalysed by aspartate kinase: DN92_05925.
- 4-Phospho-L-aspartate => L-Aspartate 4-semialdehyde. L-Aspartate 4-semialdehyde + Orthophosphate + NADP+ <=> 4-Phospho-L-aspartate + NADPH + H+ (R02291, EC 1.2.1.11). Catalysed by aspartate-semialdehyde dehydrogenase: asd (DN92_05300).
- 2-Oxoglutarate <=> L-Glutamate. L-Alanine + 2-Oxoglutarate <=> Pyruvate + L-Glutamate (R00258, EC 2.6.1.2). Catalysed by alanine-synthesizing transaminase: DN92_07820.
- 2-Oxoglutarate => Succinyl-CoA. 2-Oxoglutarate + CoA + NAD+ <=> Succinyl-CoA + CO2 + NADH + H+ (R08549, EC 1.2.1.105). Catalysed by 2-oxoglutarate dehydrogenase E1 component: sucA (DN92_06035); dihydrolipoyl dehydrogenase: lpdA (DN92_05150), lpdA (DN92_06025).
- 2-Oxoadipate => Glutaryl-CoA. 2-Oxoadipate + CoA + NAD+ <=> Glutaryl-CoA + CO2 + NADH + H+ (R01933, EC 1.2.1.-). Catalysed by dihydrolipoyl dehydrogenase: lpdA.
- Pyruvate => Acetyl-CoA. Pyruvate + CoA + NAD+ <=> Acetyl-CoA + CO2 + NADH + H+ (R00209, EC 1.2.1.104). Catalysed by pyruvate dehydrogenase E1 component: aceE (DN92_05140); dihydrolipoyl dehydrogenase: lpdA; pyruvate dehydrogenase E2 component (dihydrolipoyllysine-residue acetyltransferase): aceF (DN92_05145).
- 3-Methyl-2-oxobutanoic acid => 2-Methylpropanoyl-CoA. 3-Methyl-2-oxobutanoic acid + CoA + NAD+ <=> 2-Methylpropanoyl-CoA + CO2 + NADH + H+ (R01210, EC 1.2.1.25). Catalysed by dihydrolipoyl dehydrogenase: lpdA.
- 2-Oxobutanoate <=> (S)-2-Aminobutanoate. (S)-2-Aminobutanoate + 2-Oxoglutarate <=> 2-Oxobutanoate + L-Glutamate (R10991, EC 2.6.1.42). Catalysed by branched-chain amino acid aminotransferase: DN92_09335.
- (S)-3-Methyl-2-oxopentanoic acid => (S)-2-Methylbutanoyl-CoA. (S)-3-Methyl-2-oxopentanoic acid + CoA + NAD+ <=> (S)-2-Methylbutanoyl-CoA + CO2 + NADH + H+ (R03171, EC 1.2.1.25). Catalysed by dihydrolipoyl dehydrogenase: lpdA.
- alpha-Isopropylmalate => (2R,3S)-3-Isopropylmalate. (2R,3S)-3-Isopropylmalate <=> alpha-Isopropylmalate (R10170, EC 4.2.1.33). Catalysed by 3-isopropylmalate/(R)-2-methylmalate dehydratase large subunit: leuC; 3-isopropylmalate/(R)-2-methylmalate dehydratase small subunit: leuD.
- (2R,3S)-3-Isopropylmalate => 4-Methyl-2-oxopentanoate. (2R,3S)-3-Isopropylmalate + NAD+ <=> 4-Methyl-2-oxopentanoate + CO2 + NADH + H+ (R10052, EC 1.1.1.85). Catalysed by 3-isopropylmalate dehydrogenase: leuB.
- 4-Methyl-2-oxopentanoate <=> L-Leucine. L-Leucine + 2-Oxoglutarate <=> 4-Methyl-2-oxopentanoate + L-Glutamate (R01090, EC 2.6.1.42). Catalysed by branched-chain amino acid aminotransferase: DN92_09335.
- 4-Methyl-2-oxopentanoate => 3-Methylbutanoyl-CoA. 4-Methyl-2-oxopentanoate + CoA + NAD+ <=> 3-Methylbutanoyl-CoA + CO2 + NADH + H+ (R01651, EC 1.2.1.25). Catalysed by dihydrolipoyl dehydrogenase: lpdA.
- L-Alanine <=> Pyruvate. L-Alanine + Glyoxylate <=> Pyruvate + Glycine (R00369, EC 2.6.1.44). Catalysed by alanine-glyoxylate transaminase / serine-glyoxylate transaminase / serine-pyruvate transaminase: DN92_02775.
- 2-(2'-Methylthio)ethylmalic acid <=> 3-(2'-Methylthio)ethylmalic acid (R08620, EC 4.2.1.170). Catalysed by 3-isopropylmalate/(R)-2-methylmalate dehydratase large subunit: leuC.
- Links 2-Oxo-5-methylthiopentanoic acid and Homomethionine. 2-Oxo-5-methylthiopentanoic acid + L-Amino acid <=> Homomethionine + 2-Oxo acid (R08622, EC 2.6.1.-). Catalysed by branched-chain amino acid aminotransferase: DN92_09335.
- 2-(3'-Methylthio)propylmalic acid <=> 3-(3'-Methylthio)propylmalic acid (R08624, EC 4.2.1.170). Catalysed by 3-isopropylmalate/(R)-2-methylmalate dehydratase large subunit: leuC.
- Links 2-Oxo-6-methylthiohexanoic acid and Dihomomethionine. 2-Oxo-6-methylthiohexanoic acid + L-Amino acid <=> Dihomomethionine + 2-Oxo acid (R08626, EC 2.6.1.-). Catalysed by branched-chain amino acid aminotransferase: DN92_09335.
- 2-(4'-Methylthio)butylmalic acid <=> 3-(4'-Methylthio)butylmalic acid (R08628, EC 4.2.1.170). Catalysed by 3-isopropylmalate/(R)-2-methylmalate dehydratase large subunit: leuC.
- 2-(5'-Methylthio)pentylmalic acid <=> 3-(5'-Methylthio)pentylmalic acid (R08634, EC 4.2.1.170). Catalysed by 3-isopropylmalate/(R)-2-methylmalate dehydratase large subunit: leuC.
- 2-(6'-Methylthio)hexylmalic acid <=> 3-(6'-Methylthio)hexylmalic acid (R08641, EC 4.2.1.170). Catalysed by 3-isopropylmalate/(R)-2-methylmalate dehydratase large subunit: leuC.
- 2-(7'-Methylthio)heptylmalic acid <=> 3-(7'-Methylthio)heptylmalic acid (R08645, EC 4.2.1.170). Catalysed by 3-isopropylmalate/(R)-2-methylmalate dehydratase large subunit: leuC.

[Modules complete in this genome]
- Valine/isoleucine biosynthesis, pyruvate => valine / 2-oxobutanoate => isoleucine (M00019)
- Ornithine biosynthesis, glutamate => ornithine (M00028)
- Citrate cycle, first carbon oxidation, oxaloacetate => 2-oxoglutarate (M00010)
- Leucine biosynthesis, 2-oxoisovalerate => 2-oxoisocaproate (M00432)
- Pyruvate oxidation, pyruvate => acetyl-CoA (M00307)
